One subsystem of Pseudomonas_aeruginosa_W25637_SEED_model (liaochen1988/Source_code_for_Pseudomonas_Metabolomics_Paper), a genome-scale metabolic model of Pseudomonas aeruginosa: 12 reactions and 12 genes.
The model file names no subsystems; reactions are grouped by the subsystem or pathway that their identifiers have in BiGG, VMH, KEGG or MetaCyc, so a group may be only a fragment of its pathway.

1. L-3-Aminobutyryl-CoA ammonia-lyase, EC 4.3.1.14
   L-3-Aminobutyryl-CoA <-> NH3 + H+ + Crotonyl-CoA  (cytosol_0)
   Genes: fig|287.6634.peg.1746

2. Butanoyl-CoA:(acceptor) 2,3-oxidoreductase, EC 1.3.1.44, 1.3.8.1
   NADH + H+ + Crotonyl-CoA -> NAD + Butyryl-CoA  (cytosol_0)
   Genes: fig|287.6634.peg.5285 or fig|287.6634.peg.5042

3. 6-Amino-2-oxohexanoate cyclation
   2-Oxo-6-aminocaproate -> H2O + H+ + delta1-Piperideine-2-carboxylate  (cytosol_0)
   Genes: unknown gene

4. L-Pipecolate:oxygen 1,6-oxidoreductase, EC 1.5.3.7
   O2 + L-Pipecolate -> H2O2 + H+ + delta1-Piperideine-6-L-carboxylate  (cytosol_0)
   Genes: fig|287.6634.peg.3620

5. rxn06515, EC 2.1.1.43, 2.1.1.59, 2.1.1.60
   S-Adenosyl-L-methionine + Protein lysine <-> S-Adenosyl-homocysteine + H+ + Protein N6-methyl-L-lysine  (cytosol_0)
   Genes: fig|287.6634.peg.2012

6. S-Adenosyl-L-methionine:cytochrome-c-L-lysine N6-methyltransferase, EC 2.1.1.43, 2.1.1.59, 2.1.1.60
   S-Adenosyl-L-methionine + Protein N6,N6-dimethyl-L-lysine <-> S-Adenosyl-homocysteine + Protein N6,N6,N6-trimethyl-L-lysine  (cytosol_0)
   Genes: fig|287.6634.peg.2012

7. S-Adenosyl-L-methionine:cytochrome-c-L-lysine N6-methyltransferase, EC 2.1.1.43, 2.1.1.59, 2.1.1.60
   S-Adenosyl-L-methionine + Protein N6-methyl-L-lysine <-> S-Adenosyl-homocysteine + H+ + Protein N6,N6-dimethyl-L-lysine  (cytosol_0)
   Genes: fig|287.6634.peg.2012

8. 5-Aminopentanamide amidohydrolase, EC 3.5.1.30
   H2O + 5-Aminopentanamide -> NH3 + 5-Aminopentanoate  (cytosol_0)
   Genes: fig|287.6634.peg.1516 or fig|287.6634.peg.1516

9. N2 D 1 carboxylethyl L lysine NADP oxidoreductase L lysine forming, EC 1.5.1.16
   H2O + NADP + Lysopine <-> NADPH + Pyruvate + L-Lysine + H+  (cytosol_0)
   Genes: fig|287.6634.peg.429

10. L lysine carboxy lyase cadaverine forming, EC 4.1.1.18
   L-Lysine + H+ -> CO2 + Cadaverine  (cytosol_0)
   Genes: fig|287.6634.peg.4439

11. lysine racemase, EC 5.1.1.5, 5.1.1.9
   L-Lysine <-> D-Lysine  (cytosol_0)
   Genes: fig|287.6634.peg.6581 or fig|287.6634.peg.4349 or fig|287.6634.peg.2165

12. D-2,6-Diaminohexanoic acid 5,6-aminomutase, EC 5.4.3.4
   D-Lysine <-> 2,5-Diaminohexanoate  (cytosol_0)
   Genes: fig|287.6634.peg.1089

Subsystem: Lysine degradation